A KEGG organism pathway
Organism: Burkholderia multivorans ATCC BAA-247 (Prokaryotes > Bacteria > Betaproteobacteria > Burkholderia)
The steps and any description are KEGG's general ones. This genome's genes are matched to them by orthology.

## Reactions
- Anthraniloyl-CoA => 2-Methylquinolin-4-ol. Anthraniloyl-CoA + 2 Malonyl-CoA <=> 2-Methylquinolin-4-ol + 3 CO2 + 3 CoA (R12049, EC 2.3.1.-). Catalysed by acyl carrier protein: NP80_4204, NP80_4205, acpP (NP80_1226).
- Phosphoenolpyruvate <=> 3-Phosphonopyruvate (R00661, EC 5.4.2.9). Catalysed by phosphoenolpyruvate phosphomutase: aepX (NP80_4148).
- 3-Phosphonopyruvate => Phosphonoacetaldehyde. 3-Phosphonopyruvate <=> Phosphonoacetaldehyde + CO2 (R04053, EC 4.1.1.82). Catalysed by phosphonopyruvate decarboxylase: aepY (NP80_4147).

Name of this pathway: Biosynthesis of various antibiotics - Burkholderia multivorans ATCC BAA-247
KEGG pathway bmul00998
Class: Metabolism > Biosynthesis of other secondary metabolites
